Path2Models BMID000000141940: beta-Alanine metabolism
Organism: Clostridium botulinum A str. ATCC 3502
8 reactions and 9 genes.
The model assigns no subsystems; reactions are grouped by the KEGG pathway of their KEGG reaction, so a group may be only a fragment of its pathway. Arrows are two-way because the pipeline did not curate directions.

- H(+) + diphosphate(3-) + AMP + (R)-pantothenate <-> beta-alanine zwitterion + ATP + (R)-pantoate in the intracellular. (R)-Pantoate:beta-alanine ligase (AMP-forming) (EC 6.3.2.1), encoded by panC [CBO0424] or MetaCyc_GJ72_484_MONOMER.
- H(+) + L-aspartate(1-) <-> CO(2) + beta-alanine zwitterion in the intracellular. L-aspartate 1-carboxy-lyase (beta-alanine-forming) (EC 4.1.1.11, 4.1.1.15), encoded by gad [CBO1917] or panD [CBO0423] or MetaCyc_GJ72_483_MONOMER.
- H2O + 3-ammoniopropanal + NAD(+) <-> 2 H(+) + NADH(2-) + beta-alanine zwitterion in the intracellular. 3-aminopropanal:NAD+ oxidoreductase (EC 1.2.1.-, 1.2.1.19, 1.2.1.3, 1.2.1.5, 1.2.1.8), encoded by CBO_RS05595 [CBO1099].
- 2 H(+) + H2O + N-carbamoyl-beta-alaninate <-> CO(2) + beta-alanine zwitterion + NH4(+) in the intracellular. N-Carbamoyl-beta-alanine amidohydrolase (EC 3.5.1.6), no gene assigned.
- H2O + 4-ammoniobutanal + NAD(+) <-> 2 H(+) + NADH(2-) + 4-aminobutanoate in the intracellular. 4-aminobutanal:NAD+ 1-oxidoreductase (EC 1.2.1.-, 1.2.1.19, 1.2.1.3), encoded by CBO_RS05595 [CBO1099].
- H(+) + NADH(2-) + uracil <-> 5,6-dihydrouracil + NAD(+) in the intracellular. 5,6-Dihydrouracil:NAD+ oxidoreductase (EC 1.3.1.1), encoded by MetaCyc_GJ72_2906_MONOMER.
- H2O + 5,6-dihydrouracil <-> H(+) + N-carbamoyl-beta-alaninate in the intracellular. 5,6-Dihydrouracil amidohydrolase (EC 3.5.2.2), encoded by hydA [CBO2886] or MetaCyc_GJ72_2977_MONOMER.
- H(+) + uracil + NADPH <-> NADP(+) + 5,6-dihydrouracil in the intracellular. 5,6-Dihydrouracil:NADP+ oxidoreductase (EC 1.3.1.1, 1.3.1.2), encoded by MetaCyc_GJ72_2906_MONOMER.